Phosphatidylethanolamine Biosynthesis PE(22:0/22:0) (SMP0082629, PW083647)

Organism: Bos taurus
Category: Metabolite Pathway / Metabolic
Propagated by homology from SMP0015655

Summary
Phosphatidylethanolamines (PE) are a class of phospholipids that incorporate a phosphoric acid headgroup into a diacylglycerol backbone. They are the second most abundant phospholipid in eukaryotic cell membranes, and contrary to phosphatidylcholine, it is concentrated with phosphatidylserine in the cell membrane's inner leaflet. In the visualization, all enzymes that are dark green in colour are membrane-localized. The first pathway synthesizes phosphatidylethanolamine from ethanolamine via the Kennedy pathway. First, the cytosol-localized enzyme choline/ethanolamine kinase catalyzes the conversion of choline into phosphocholine. Second, choline-phosphate cytidylyltransferase, localized to the endoplasmic reticulum membrane, catalyzes the conversion of phosphocholine to CDP-choline. Last, choline/ethanolaminephosphotransferase catalyzes phosphatidylcholine biosynthesis from CDP-choline. It requires either magnesium or manganese ions as cofactors. Phosphatidylethanolamine is also synthesized from phosphatidylserine at the mitochondrial inner membrane by phosphatidylserine decarboxylase. Phosphatidylserine, itself, is synthesized using a base-exchange reaction with phosphatidylcholine. This reaction is catalyzed by phosphatidylserine synthase which is located in the endoplasmic reticulum membrane.

Reactions and transport
1. PC(22:0/22:0) + L-Serine => Choline + PS(22:0/22:0); catalyst: Phosphatidylserine synthase 1 (PTDSS1); EC 2.7.8.-
2. Transport: PS(22:0/22:0) [Endoplasmic Reticulum Membrane] => PS(22:0/22:0) [Mitochondrial Inner Membrane]
3. PS(22:0/22:0) => Carbon dioxide + PE(22:0/22:0); catalyst: Phosphatidylserine decarboxylase proenzyme, mitochondrial (PISD)
4. Transport: PE(22:0/22:0) [Endoplasmic Reticulum Membrane] => PE(22:0/22:0) [Mitochondrial Inner Membrane]
5. Ethanolamine + Adenosine triphosphate => Adenosine diphosphate + Hydrogen Ion + O-Phosphoethanolamine; catalyst: Choline kinase alpha (CHKA); EC 2.7.1.82
6. Cytidine triphosphate + O-Phosphoethanolamine => CDP-Ethanolamine + Pyrophosphate; catalyst: Ethanolamine-phosphate cytidylyltransferase (PCYT2); EC 2.7.7.14
7. CDP-Ethanolamine + DG(22:0/22:0/0:0) => Cytidine monophosphate + PE(22:0/22:0); catalyst: Ethanolaminephosphotransferase 1 (SELENOI)

Linked pathways
Phosphatidylcholine Biosynthesis via PC(22:0/22:0)

Proteins
Phosphatidylserine decarboxylase proenzyme, mitochondrial (PISD, Q58DH2); Ethanolamine-phosphate cytidylyltransferase (PCYT2, Q5EA75); Choline kinase alpha (CHKA, F1MI39); Phosphatidylserine synthase 1 (PTDSS1, Q2KHY9); Ethanolaminephosphotransferase 1 (SELENOI, Q17QM4)

Metabolites
Adenosine diphosphate; Adenosine triphosphate; CDP-Ethanolamine; Carbon dioxide; Choline; Cytidine monophosphate; Cytidine triphosphate; DG(22:0/22:0/0:0); Ethanolamine; Hydrogen Ion; L-Serine; O-Phosphoethanolamine; PC(22:0/22:0); PE(22:0/22:0); PS(22:0/22:0); Pyrophosphate

References
PMID 19393038, PMID 16305752, PMID 6859873